165 (SBRG/bigg_models): Transport, Inner Membrane (part 1 of 2)
Organism: an organism or community that the file does not name
307 reactions and 206 genes.

1. 1,2 diacylglycerol transport via flipping (periplasm to cytoplasm, n-C12:0)
   1,2-Diacyl-sn-glycerol (didodecanoyl, n-C12:0) [periplasm] => 1,2-Diacyl-sn-glycerol (didodecanoyl, n-C12:0) [cytosol]

2. 1,2 diacylglycerol transport via flipping (periplasm to cytoplasm, n-C14:0)
   1,2-Diacyl-sn-glycerol (ditetradecanoyl, n-C14:0) [periplasm] => 1,2-Diacyl-sn-glycerol (ditetradecanoyl, n-C14:0) [cytosol]

3. 1,2 diacylglycerol transport via flipping (periplasm to cytoplasm, n-C14:1)
   1,2-Diacyl-sn-glycerol (ditetradec-7-enoyl, n-C14:1) [periplasm] => 1,2-Diacyl-sn-glycerol (ditetradec-7-enoyl, n-C14:1) [cytosol]

4. 1,2 diacylglycerol transport via flipping (periplasm to cytoplasm, n-C16:0)
   1,2-Diacyl-sn-glycerol (dihexadecanoyl, n-C16:0) [periplasm] => 1,2-Diacyl-sn-glycerol (dihexadecanoyl, n-C16:0) [cytosol]

5. 1,2 diacylglycerol transport via flipping (periplasm to cytoplasm, n-C16:1)
   1,2-Diacyl-sn-glycerol (dihexadec-9-enoyl, n-C16:1) [periplasm] => 1,2-Diacyl-sn-glycerol (dihexadec-9-enoyl, n-C16:1) [cytosol]

6. 1,2 diacylglycerol transport via flipping (periplasm to cytoplasm, n-C18:0)
   1,2-Diacyl-sn-glycerol (dioctadecanoyl, n-C18:0) [periplasm] => 1,2-Diacyl-sn-glycerol (dioctadecanoyl, n-C18:0) [cytosol]

7. 1,2 diacylglycerol transport via flipping (periplasm to cytoplasm, n-C18:1)
   1,2-Diacyl-sn-glycerol (dioctadec-11-enoyl, n-C18:1) [periplasm] => 1,2-Diacyl-sn-glycerol (dioctadec-11-enoyl, n-C18:1) [cytosol]

8. (R)-Propane-1,2-diol facilitated transport (periplasm)
   (R)-Propane-1,2-diol [periplasm] <=> (R)-Propane-1,2-diol [cytosol]

9. (S)-Propane-1,2-diol facilitated transport (periplasm)
   (S)-Propane-1,2-diol [periplasm] <=> (S)-Propane-1,2-diol [cytosol]

10. 1,4-alpha-D-glucan transport via ABC system (periplasm)
   1,4-alpha-D-glucan [periplasm] + ATP [cytosol] + H2O [cytosol] => H+ [cytosol] + 1,4-alpha-D-glucan [cytosol] + ADP [cytosol] + Phosphate [cytosol]
   Genes: SSON_4212 and SSON_4211 and SSON_4210 and SSON_4213

11. 2,3-diaminopropionate transport in via proton symport
   H+ [periplasm] + 2,3-diaminopropionate [periplasm] => 2,3-diaminopropionate [cytosol] + H+ [cytosol]

12. 2-Acyl-sn-glycero-3-phosphatidate (n-C12:0) transporter via facilitated diffusion (periplasm)
   2-dodecanoyl-sn-glycerol 3-phosphate [periplasm] => 2-dodecanoyl-sn-glycerol 3-phosphate [cytosol]
   Genes: SSON_2995

13. 2-Acyl-sn-glycero-3-phosphatidate (n-C14:0) transporter via facilitated diffusion (periplasm)
   2-tetradecanoyl-sn-glycerol 3-phosphate [periplasm] => 2-tetradecanoyl-sn-glycerol 3-phosphate [cytosol]
   Genes: SSON_2995

14. 2-Acyl-sn-glycero-3-phosphatidate (n-C14:1) transporter via facilitated diffusion (periplasm)
   2-tetradec-7-enoyl-sn-glycerol 3-phosphate [periplasm] => 2-tetradec-7-enoyl-sn-glycerol 3-phosphate [cytosol]
   Genes: SSON_2995

15. 2-Acyl-sn-glycero-3-phosphatidate (n-C16:0) transporter via facilitated diffusion (periplasm)
   2-hexadecanoyl-sn-glycerol 3-phosphate [periplasm] => 2-hexadecanoyl-sn-glycerol 3-phosphate [cytosol]
   Genes: SSON_2995

16. 2-Acyl-sn-glycero-3-phosphatidate (n-C16:1) transporter via facilitated diffusion (periplasm)
   2-hexadec-9-enoyl-sn-glycerol 3-phosphate [periplasm] => 2-hexadec-9-enoyl-sn-glycerol 3-phosphate [cytosol]
   Genes: SSON_2995

17. 2-Acyl-sn-glycero-3-phosphatidate (n-C18:0) transporter via facilitated diffusion (periplasm)
   2-octadecanoyl-sn-glycerol 3-phosphate [periplasm] => 2-octadecanoyl-sn-glycerol 3-phosphate [cytosol]
   Genes: SSON_2995

18. 2-Acyl-sn-glycero-3-phosphatidate (n-C18:1) transporter via facilitated diffusion (periplasm)
   2-octadec-11-enoyl-sn-glycerol 3-phosphate [periplasm] => 2-octadec-11-enoyl-sn-glycerol 3-phosphate [cytosol]
   Genes: SSON_2995

19. 2-Acyl-sn-glycero-3-phosphoethanolamine (n-C12:0) transporter via facilitated diffusion (periplasm)
   2-Acyl-sn-glycero-3-phosphoethanolamine (n-C12:0) [periplasm] => 2-Acyl-sn-glycero-3-phosphoethanolamine (n-C12:0) [cytosol]
   Genes: SSON_2995

20. 2-Acyl-sn-glycero-3-phosphoethanolamine (n-C14:0) transporter via facilitated diffusion (periplasm)
   2-Acyl-sn-glycero-3-phosphoethanolamine (n-C14:0) [periplasm] => 2-Acyl-sn-glycero-3-phosphoethanolamine (n-C14:0) [cytosol]
   Genes: SSON_2995

21. 2-Acyl-sn-glycero-3-phosphoethanolamine (n-C14:1) transporter via facilitated diffusion (periplasm)
   2-Acyl-sn-glycero-3-phosphoethanolamine (n-C14:1) [periplasm] => 2-Acyl-sn-glycero-3-phosphoethanolamine (n-C14:1) [cytosol]
   Genes: SSON_2995

22. 2-Acyl-sn-glycero-3-phosphoethanolamine (n-C16:0) transporter via facilitated diffusion (periplasm)
   2-Acyl-sn-glycero-3-phosphoethanolamine (n-C16:0) [periplasm] => 2-Acyl-sn-glycero-3-phosphoethanolamine (n-C16:0) [cytosol]
   Genes: SSON_2995

23. 2-Acyl-sn-glycero-3-phosphoethanolamine (n-C16:1) transporter via facilitated diffusion (periplasm)
   2-Acyl-sn-glycero-3-phosphoethanolamine (n-C16:1) [periplasm] => 2-Acyl-sn-glycero-3-phosphoethanolamine (n-C16:1) [cytosol]
   Genes: SSON_2995

24. 2-Acyl-sn-glycero-3-phosphoethanolamine (n-C18:0) transporter via facilitated diffusion (periplasm)
   2-Acyl-sn-glycero-3-phosphoethanolamine (n-C18:0) [periplasm] => 2-Acyl-sn-glycero-3-phosphoethanolamine (n-C18:0) [cytosol]
   Genes: SSON_2995

25. 2-Acyl-sn-glycero-3-phosphoethanolamine (n-C18:1) transporter via facilitated diffusion (periplasm)
   2-Acyl-sn-glycero-3-phosphoethanolamine (n-C18:1) [periplasm] => 2-Acyl-sn-glycero-3-phosphoethanolamine (n-C18:1) [cytosol]
   Genes: SSON_2995

26. 2-Acyl-sn-glycero-3-phosphoglycerol (n-C12:0) transporter via facilitated diffusion (periplasm)
   2-Acyl-sn-glycero-3-phosphoglycerol (n-C12:0) [periplasm] => 2-Acyl-sn-glycero-3-phosphoglycerol (n-C12:0) [cytosol]
   Genes: SSON_2995

27. 2-Acyl-sn-glycero-3-phosphoglycerol (n-C14:0) transporter via facilitated diffusion (periplasm)
   2-Acyl-sn-glycero-3-phosphoglycerol (n-C14:0) [periplasm] => 2-Acyl-sn-glycero-3-phosphoglycerol (n-C14:0) [cytosol]
   Genes: SSON_2995

28. 2-Acyl-sn-glycero-3-phosphoglycerol (n-C14:1) transporter via facilitated diffusion (periplasm)
   2-Acyl-sn-glycero-3-phosphoglycerol (n-C14:1) [periplasm] => 2-Acyl-sn-glycero-3-phosphoglycerol (n-C14:1) [cytosol]
   Genes: SSON_2995

29. 2-Acyl-sn-glycero-3-phosphoglycerol (n-C16:0) transporter via facilitated diffusion (periplasm)
   2-Acyl-sn-glycero-3-phosphoglycerol (n-C16:0) [periplasm] => 2-Acyl-sn-glycero-3-phosphoglycerol (n-C16:0) [cytosol]
   Genes: SSON_2995

30. 2-Acyl-sn-glycero-3-phosphoglycerol (n-C16:1) transporter via facilitated diffusion (periplasm)
   2-Acyl-sn-glycero-3-phosphoglycerol (n-C16:1) [periplasm] => 2-Acyl-sn-glycero-3-phosphoglycerol (n-C16:1) [cytosol]
   Genes: SSON_2995

31. 2-Acyl-sn-glycero-3-phosphoglycerol (n-C18:0) transporter via facilitated diffusion (periplasm)
   2-Acyl-sn-glycero-3-phosphoglycerol (n-C18:0) [periplasm] => 2-Acyl-sn-glycero-3-phosphoglycerol (n-C18:0) [cytosol]
   Genes: SSON_2995

32. 2-Acyl-sn-glycero-3-phosphoglycerol (n-C18:1) transporter via facilitated diffusion (periplasm)
   2-Acyl-sn-glycero-3-phosphoglycerol (n-C18:1) [periplasm] => 2-Acyl-sn-glycero-3-phosphoglycerol (n-C18:1) [cytosol]
   Genes: SSON_2995

33. 3-hydroxypropionate transport via proton symport (periplasm)
   H+ [cytosol] + 3-Hydroxypropanoate [cytosol] => H+ [periplasm] + 3-Hydroxypropanoate [periplasm]

34. 5-Dehydro-D-gluconate transport via proton symport, reversible (periplasm)
   H+ [periplasm] + 5-Dehydro-D-gluconate [periplasm] <=> H+ [cytosol] + 5-Dehydro-D-gluconate [cytosol]
   Genes: SSON_4450

35. 5-Methylthio-D-ribose transport via proton symport (periplasm)
   H+ [cytosol] + 5-Methylthio-D-ribose [cytosol] => H+ [periplasm] + 5-Methylthio-D-ribose [periplasm]

36. Acetoacetate transport via proton symport  (periplasm)
   H+ [periplasm] + Acetoacetate [periplasm] <=> Acetoacetate [cytosol] + H+ [cytosol]
   Genes: SSON_2282

37. Acetaldehyde reversible transport (periplasm)
   Acetaldehyde [periplasm] <=> Acetaldehyde [cytosol]
   Genes: none (spontaneous)

38. N-Acetyl-D-glucosamine transport via PEP:Pyr PTS  (periplasm)
   Phosphoenolpyruvate [cytosol] + N-Acetyl-D-glucosamine [periplasm] => N-Acetyl-D-glucosamine 6-phosphate [cytosol] + Pyruvate [cytosol]
   Genes: (SSON_2506 and SSON_1121 and SSON_2504 and SSON_2505) or (SSON_0633 and SSON_2504 and SSON_2505)

39. Pyruvate reversible transport via proton symport (periplasm)
   H+ [periplasm] + Pyruvate [periplasm] <=> Pyruvate [cytosol] + H+ [cytosol]

40. N-acetyl-D-mannosamine transport via PTS  (periplasm)
   Phosphoenolpyruvate [cytosol] + N-Acetyl-D-mannosamine [periplasm] => Pyruvate [cytosol] + N-Acetyl-D-mannosamine 6-phosphate [cytosol]
   Genes: SSON_1343 and SSON_1342 and SSON_1341 and SSON_2504 and SSON_2505

41. N-acetylmuramate transport via PEP:Pyr PTS (periplasm)
   Phosphoenolpyruvate [cytosol] + N-Acetylmuramate [periplasm] => N-acetylmuramate 6-phosphate [cytosol] + Pyruvate [cytosol]
   Genes: SSON_2506 and murP and SSON_2504 and SSON_2505

42. N-acetylneuraminate proton symport (periplasm)
   H+ [periplasm] + N-Acetylneuraminate [periplasm] => H+ [cytosol] + N-Acetylneuraminate [cytosol]
   Genes: SSON_3365

43. O-Acetyl-L-serine export via facilitated transport
   O-Acetyl-L-serine [cytosol] => O-Acetyl-L-serine [periplasm]
   Genes: SSON_2704

44. Acetate reversible transport via proton symport (periplasm)
   H+ [periplasm] + Acetate [periplasm] <=> Acetate [cytosol] + H+ [cytosol]

45. Na+/Acetate symport (periplasm)
   Sodium [periplasm] + Acetate [periplasm] => Sodium [cytosol] + Acetate [cytosol]
   Genes: SSON_4249

46. Adenine transport via proton symport (reversible) (periplasm)
   H+ [periplasm] + Adenine [periplasm] <=> Adenine [cytosol] + H+ [cytosol]
   Genes: SSON_3751 or SSON_3558

47. Adenosine transport in via proton symport (periplasm)
   H+ [periplasm] + Adenosine [periplasm] => H+ [cytosol] + Adenosine [cytosol]
   Genes: SSON_3232 or SSON_2485

48. Adenosylcobalamin transport via ABC system (periplasm)
   Adenosylcobalamin [periplasm] + ATP [cytosol] + H2O [cytosol] => Adenosylcobalamin [cytosol] + H+ [cytosol] + ADP [cytosol] + Phosphate [cytosol]
   Genes: SSON_1447 and SSON_1449 and SSON_0170

49. 2-oxoglutarate reversible transport via symport (periplasm)
   H+ [periplasm] + 2-Oxoglutarate [periplasm] <=> 2-Oxoglutarate [cytosol] + H+ [cytosol]
   Genes: SSON_2713

50. D-alanyl-D-alanine (DalaDala) transport via ABC system (periplasm)
   D-Alanyl-D-alanine [periplasm] + ATP [cytosol] + H2O [cytosol] => D-Alanyl-D-alanine [cytosol] + H+ [cytosol] + ADP [cytosol] + Phosphate [cytosol]
   Genes: (SSON_1637 and SSON_1638 and SSON_1639 and SSON_1640 and SSON_1641) or (SSON_3846 and SSON_3847 and SSON_3848 and SSON_3849 and SSON_3850)

51. L-alanine transport via ABC system (periplasm)
   H2O [cytosol] + ATP [cytosol] + L-Alanine [periplasm] => ADP [cytosol] + H+ [cytosol] + Phosphate [cytosol] + L-Alanine [cytosol]
   Genes: SSON_3692 and SSON_3693 and SSON_3695 and SSON_3698 and SSON_3694

52. ALAt2rpp
   H+ [periplasm] + L-Alanine [periplasm] <=> L-Alanine [cytosol] + H+ [cytosol]

53. L-alanine transport in via proton symport (periplasm)
   H+ [periplasm] + L-Alanine [periplasm] => H+ [cytosol] + L-Alanine [cytosol]
   Genes: SSON_4393

54. Aerobactin transport via ABC system (periplasm)
   H2O [cytosol] + ATP [cytosol] + Aerobactin [periplasm] => Aerobactin [cytosol] + H+ [cytosol] + ADP [cytosol] + Phosphate [cytosol]
   Genes: SSON_0165 and SSON_0163 and SSON_0164

55. Arbutin transport via PEP:Pyr PTS (periplasm)
   Arbutin [periplasm] + Phosphoenolpyruvate [cytosol] => Pyruvate [cytosol] + Arbutin 6-phosphate [cytosol]
   Genes: (SSON_3912 and SSON_2504 and SSON_2505) or (SSON_2859 and SSON_2504 and SSON_2505)

56. L-ascorbate transport via PEP:Pyr PTS (periplasm)
   L-Ascorbate [periplasm] + Phosphoenolpyruvate [cytosol] => L-ascorbate-6-phosphate [cytosol] + Pyruvate [cytosol]
   Genes: SSON_2504 and SSON_2505 and SSON_4377 and SSON_4376 and ulaA

57. L-asparagine transport via ABC system (periplasm)
   ATP [cytosol] + L-Asparagine [periplasm] + H2O [cytosol] => H+ [cytosol] + L-Asparagine [cytosol] + ADP [cytosol] + Phosphate [cytosol]

58. L-asparagine reversible transport via proton symport (periplasm)
   H+ [periplasm] + L-Asparagine [periplasm] <=> L-Asparagine [cytosol] + H+ [cytosol]
   Genes: SSON_1680

59. Arsenite efflux via ATP hydrolysis (periplasm), EC 3.6.3.16
   H2O [cytosol] + arsenite [cytosol] + ATP [cytosol] => H+ [cytosol] + ADP [cytosol] + arsenite [periplasm] + Phosphate [cytosol]
   Genes: SSON_3737

60. L-aspartate transport via ABC system (periplasm), EC 3.6.3.21
   H2O [cytosol] + L-Aspartate [periplasm] + ATP [cytosol] => L-Aspartate [cytosol] + H+ [cytosol] + ADP [cytosol] + Phosphate [cytosol]
   Genes: SSON_0609 and SSON_0608 and SSON_0607 and SSON_0606

61. ASPt2rpp
   H+ [periplasm] + L-Aspartate [periplasm] <=> L-Aspartate [cytosol] + H+ [cytosol]

62. Aspartate transport via proton symport (2 H) (periplasm)
   2 H+ [periplasm] + L-Aspartate [periplasm] => L-Aspartate [cytosol] + 2 H+ [cytosol]
   Genes: SSON_3863

63. L-asparate transport via proton symport (3 H) (periplasm)
   3 H+ [periplasm] + L-Aspartate [periplasm] => L-Aspartate [cytosol] + 3 H+ [cytosol]
   Genes: SSON_4321 or SSON_4300

64. L-aspartate transport in via proton symport (periplasm)
   H+ [periplasm] + L-Aspartate [periplasm] => H+ [cytosol] + L-Aspartate [cytosol]
   Genes: SSON_4258

65. Beta-alanine transport in via proton symport (periplasm)
   beta-Alanine [periplasm] + H+ [periplasm] => beta-Alanine [cytosol] + H+ [cytosol]
   Genes: SSON_4393

66. Biotin transport via proton symport (periplasm)
   Biotin [periplasm] + H+ [periplasm] => Biotin [cytosol] + H+ [cytosol]

67. Butanesulfonate transport via ABC system (periplasm)
   ATP [cytosol] + butanesulfonate [periplasm] + H2O [cytosol] => ADP [cytosol] + Phosphate [cytosol] + butanesulfonate [cytosol] + H+ [cytosol]
   Genes: (SSON_0939 and SSON_0936 and SSON_0937) or (SSON_0343 and SSON_0344 and SSON_0345)

68. Butyrate transport via proton symport, reversible (periplasm)
   H+ [periplasm] + Butyrate (n-C4:0) [periplasm] <=> Butyrate (n-C4:0) [cytosol] + H+ [cytosol]
   Genes: SSON_2282

69. Cobinamide transport via ABC system (uptake, periplasm), EC 3.6.3.33
   ATP [cytosol] + Cobinamide [periplasm] + H2O [cytosol] => ADP [cytosol] + H+ [cytosol] + Phosphate [cytosol] + Cobinamide [cytosol]
   Genes: SSON_1447 and SSON_1449 and SSON_0170

70. Cob(1)alamin transport via ABC system (periplasm), EC 3.6.3.33
   Cob(I)alamin [periplasm] + ATP [cytosol] + H2O [cytosol] => Cob(I)alamin [cytosol] + ADP [cytosol] + Phosphate [cytosol] + H+ [cytosol]
   Genes: SSON_1447 and SSON_1449 and SSON_0170

71. L-Cysteinylglycine (Cys-Gly) transport via ABC system (periplasm)
   Cys-Gly [periplasm] + ATP [cytosol] + H2O [cytosol] => H+ [cytosol] + ADP [cytosol] + Phosphate [cytosol] + Cys-Gly [cytosol]
   Genes: SSON_3846 and SSON_3847 and SSON_3848 and SSON_3849 and SSON_3850

72. Choline transport via ABC system (periplasm)
   Choline [periplasm] + ATP [cytosol] + H2O [cytosol] => Choline [cytosol] + H+ [cytosol] + ADP [cytosol] + Phosphate [cytosol]
   Genes: SSON_2185 and SSON_2186 and SSON_2187 and SSON_2188

73. Choline transport via proton symport (periplasm)
   Choline [periplasm] + H+ [periplasm] => H+ [cytosol] + Choline [cytosol]
   Genes: SSON_1360

74. Chitobiose transport via PEP:Pyr PTS (periplasm)
   N,N'-diacetylchitobiose [periplasm] + Phosphoenolpyruvate [cytosol] => Pyruvate [cytosol] + diacetylchitobiose-6-phosphate [cytosol]
   Genes: SSON_2505

75. CO2 transporter via diffusion (periplasm)
   CO2 [periplasm] <=> CO2 [cytosol]
   Genes: none (spontaneous)

76. Coprogen transport via ABC system (periplasm)
   H2O [cytosol] + ATP [cytosol] + coprogen [periplasm] => ADP [cytosol] + coprogen [cytosol] + H+ [cytosol] + Phosphate [cytosol]
   Genes: SSON_0165 and SSON_0163 and SSON_0164

77. L-carnitine transport via ABC system (periplasm)
   H2O [cytosol] + ATP [cytosol] + L-Carnitine [periplasm] => L-Carnitine [cytosol] + H+ [cytosol] + ADP [cytosol] + Phosphate [cytosol]
   Genes: SSON_2822 and SSON_2823 and SSON_2824

78. L-carnitine outward transport (H+ antiport)
   H+ [periplasm] + L-Carnitine [periplasm] <=> L-Carnitine [cytosol] + H+ [cytosol]
   Genes: SSON_4286

79. Carnitine/butyrobetaine antiporter (periplasm)
   gamma-butyrobetaine [cytosol] + L-Carnitine [periplasm] => L-Carnitine [cytosol] + gamma-butyrobetaine [periplasm]
   Genes: SSON_0048

80. Crotonobetaine transport via ABC system (periplasm)
   ATP [cytosol] + H2O [cytosol] + crotonobetaine [periplasm] => H+ [cytosol] + ADP [cytosol] + Phosphate [cytosol] + crotonobetaine [cytosol]
   Genes: SSON_2822 and SSON_2823 and SSON_2824

81. Cronobetaine outward transport (H+ antiport)
   H+ [periplasm] + crotonobetaine [periplasm] <=> crotonobetaine [cytosol] + H+ [cytosol]
   Genes: SSON_4286

82. D-cysteine uptake via ABC system (periplasm)
   D-Cysteine [periplasm] + ATP [cytosol] + H2O [cytosol] => ADP [cytosol] + D-Cysteine [cytosol] + H+ [cytosol] + Phosphate [cytosol]

83. Cytidine transport in via proton symport (periplasm)
   H+ [periplasm] + Cytidine [periplasm] => Cytidine [cytosol] + H+ [cytosol]
   Genes: SSON_2485 or SSON_3232

84. D-LACt2pp
   D-Lactate [periplasm] + H+ [periplasm] <=> D-Lactate [cytosol] + H+ [cytosol]
   Genes: SSON_3802

85. Deoxyadenosine transport in via proton symport (periplasm)
   H+ [periplasm] + Deoxyadenosine [periplasm] => H+ [cytosol] + Deoxyadenosine [cytosol]
   Genes: SSON_3232 or SSON_2485

86. D-alanine transport in via proton symport (periplasm)
   H+ [periplasm] + D-Alanine [periplasm] => D-Alanine [cytosol] + H+ [cytosol]
   Genes: SSON_4393

87. M-diaminopimelic acid ABC transport (periplasm)
   meso-2,6-Diaminoheptanedioate [periplasm] + H2O [cytosol] + ATP [cytosol] => H+ [cytosol] + ADP [cytosol] + Phosphate [cytosol] + meso-2,6-Diaminoheptanedioate [cytosol]

88. Deoxycytidine transport in via proton symport (periplasm)
   H+ [periplasm] + Deoxycytidine [periplasm] => Deoxycytidine [cytosol] + H+ [cytosol]
   Genes: SSON_2485 or SSON_3232

89. 2-dehydro-3-deoxy-D-gluconate transport via proton symport, reversible (periplasm)
   2-Dehydro-3-deoxy-D-gluconate [periplasm] + H+ [periplasm] <=> 2-Dehydro-3-deoxy-D-gluconate [cytosol] + H+ [cytosol]
   Genes: SSON_4079

90. Deoxyguanosine transport in via proton symport (periplasm)
   H+ [periplasm] + Deoxyguanosine [periplasm] => H+ [cytosol] + Deoxyguanosine [cytosol]
   Genes: SSON_3232

91. Dihydroxyacetone transport via facilitated diffusion (periplasm)
   Dihydroxyacetone [periplasm] <=> Dihydroxyacetone [cytosol]

92. Deoxyinosine transport in via proton symport (periplasm)
   Deoxyinosine [periplasm] + H+ [periplasm] => H+ [cytosol] + Deoxyinosine [cytosol]
   Genes: SSON_3232

93. Dimethyl sulfoxide transport via diffusion (periplasm)
   Dimethyl sulfoxide [periplasm] <=> Dimethyl sulfoxide [cytosol]
   Genes: none (spontaneous)

94. D-serine transport in via proton symport (periplasm)
   H+ [periplasm] + D-Serine [periplasm] => D-Serine [cytosol] + H+ [cytosol]
   Genes: SSON_4393

95. Deoxyuridine transport in via proton symport (periplasm)
   H+ [periplasm] + Deoxyuridine [periplasm] => Deoxyuridine [cytosol] + H+ [cytosol]
   Genes: SSON_3232 or SSON_2485

96. Ethanolamine transport in via proton symport
   H+ [periplasm] + Ethanolamine [periplasm] => H+ [cytosol] + Ethanolamine [cytosol]

97. Ethanesulfonate transport via ABC system (periplasm)
   ethanesulfonate [periplasm] + ATP [cytosol] + H2O [cytosol] => H+ [cytosol] + ADP [cytosol] + Phosphate [cytosol] + ethanesulfonate [cytosol]
   Genes: SSON_0939 and SSON_0936 and SSON_0937

98. Ethanol reversible transport via diffusion (periplasm)
   Ethanol [periplasm] <=> Ethanol [cytosol]
   Genes: none (spontaneous)

99. Fructose-6-phosphate transport via phosphate antiport (periplasm)
   2 Phosphate [cytosol] + D-Fructose 6-phosphate [periplasm] => 2 Phosphate [periplasm] + D-Fructose 6-phosphate [cytosol]
   Genes: SSON_3620

100. Formaldehyde transport via diffusion (periplasm)
   Formaldehyde [periplasm] <=> Formaldehyde [cytosol]
   Genes: none (spontaneous)

101. Enterochelin transport (secretion)
   H+ [periplasm] + Enterochelin [cytosol] => H+ [cytosol] + Enterochelin [periplasm]
   Genes: SSON_0542

102. Fructoselysine transport via proton symport (periplasm)
   H+ [periplasm] + fructoselysine [periplasm] => H+ [cytosol] + fructoselysine [cytosol]
   Genes: SSON_3502

103. Fructose transport via PEP:Pyr PTS (f6p generating) (periplasm)
   D-Fructose [periplasm] + Phosphoenolpyruvate [cytosol] => D-Fructose 6-phosphate [cytosol] + Pyruvate [cytosol]
   Genes: SSON_1343 and SSON_1342 and SSON_1341 and SSON_2504 and SSON_2505

104. D-fructose transport via PEP:Pyr PTS (periplasm)
   Phosphoenolpyruvate [cytosol] + D-Fructose [periplasm] => D-Fructose 1-phosphate [cytosol] + Pyruvate [cytosol]
   Genes: SSON_2223 and SSON_2225 and SSON_2504 and SSON_2505

105. L-fucose transport via proton symport (periplasm)
   L-Fucose [periplasm] + H+ [periplasm] <=> H+ [cytosol] + L-Fucose [cytosol]
   Genes: SSON_2958

106. Fumarate transport via proton symport (2 H) (periplasm)
   2 H+ [periplasm] + Fumarate [periplasm] => Fumarate [cytosol] + 2 H+ [cytosol]
   Genes: SSON_3863

107. Fumarate transport via proton symport (3 H) (periplasm)
   3 H+ [periplasm] + Fumarate [periplasm] => Fumarate [cytosol] + 3 H+ [cytosol]
   Genes: SSON_4321 or SSON_4300 or SSON_0574

108. Glucose-6-phosphate transport via phosphate antiport (periplasm)
   2 Phosphate [cytosol] + D-Glucose 6-phosphate [periplasm] => 2 Phosphate [periplasm] + D-Glucose 6-phosphate [cytosol]
   Genes: SSON_3620

109. L-galactonate transport via proton symport (periplasm)
   L-Galactonate [periplasm] + H+ [periplasm] => L-Galactonate [cytosol] + H+ [cytosol]
   Genes: yjjL

110. D-galactonate transport via proton symport (periplasm)
   H+ [periplasm] + D-Galactonate [periplasm] => D-Galactonate [cytosol] + H+ [cytosol]
   Genes: SSON_3642

111. D-galactarte transport via proton symport, reversible (periplasm)
   H+ [periplasm] + D-Galactarate [periplasm] <=> H+ [cytosol] + D-Galactarate [cytosol]
   Genes: SSON_2946 or SSON_3282

112. D-galactose transport via ABC system (periplasm), EC 3.6.3.17
   ATP [cytosol] + D-Galactose [periplasm] + H2O [cytosol] => ADP [cytosol] + Phosphate [cytosol] + D-Galactose [cytosol] + H+ [cytosol]
   Genes: (SSON_2205 and SSON_2206 and SSON_2204) or (SSON_4412 and SSON_4409 and SSON_4410 and SSON_4411)

113. D-galactose transport in via proton symport (periplasm)
   H+ [periplasm] + D-Galactose [periplasm] => D-Galactose [cytosol] + H+ [cytosol]
   Genes: SSON_3097

114. D-Glucosamine 6-phosphate transport via phosphate antiport (periplasm)
   2 Phosphate [cytosol] + D-Glucosamine 6-phosphate [periplasm] => 2 Phosphate [periplasm] + D-Glucosamine 6-phosphate [cytosol]
   Genes: SSON_3620

115. D-glucosamine transport via PEP:Pyr PTS (periplasm)
   Phosphoenolpyruvate [cytosol] + D-Glucosamine [periplasm] => D-Glucosamine 6-phosphate [cytosol] + Pyruvate [cytosol]
   Genes: SSON_1343 and SSON_1342 and SSON_1341 and SSON_2504 and SSON_2505

116. D-gluconate transport via proton symport, reversible (periplasm)
   H+ [periplasm] + D-Gluconate [periplasm] <=> D-Gluconate [cytosol] + H+ [cytosol]
   Genes: SSON_3678 or SSON_3547 or SSON_4450

117. D-glucarate transport via proton symport, reversible (periplasm)
   H+ [periplasm] + D-Glucarate [periplasm] <=> D-Glucarate [cytosol] + H+ [cytosol]
   Genes: SSON_3282 or SSON_2946

118. D-glucuronate transport via proton symport, reversible (periplasm)
   H+ [periplasm] + D-Glucuronate [periplasm] <=> D-Glucuronate [cytosol] + H+ [cytosol]
   Genes: SSON_4079

119. D-glucose transport via ABC system (periplasm), EC 3.6.3.17
   D-Glucose [periplasm] + ATP [cytosol] + H2O [cytosol] => D-Glucose [cytosol] + H+ [cytosol] + ADP [cytosol] + Phosphate [cytosol]
   Genes: SSON_2205 and SSON_2206 and SSON_2204

120. D-glucose transport via PEP:Pyr PTS (periplasm)
   D-Glucose [periplasm] + Phosphoenolpyruvate [cytosol] => D-Glucose 6-phosphate [cytosol] + Pyruvate [cytosol]
   Genes: (SSON_2506 and SSON_1537 and SSON_2504 and SSON_2505) or (SSON_2506 and SSON_1121 and SSON_2504 and SSON_2505) or (SSON_1343 and SSON_1342 and SSON_1341 and SSON_2504 and SSON_2505)

121. D-glucose transport in via proton symport (periplasm)
   D-Glucose [periplasm] + H+ [periplasm] => D-Glucose [cytosol] + H+ [cytosol]
   Genes: SSON_3097

122. L-glutamine transport via ABC system (periplasm), EC 3.6.3.21
   H2O [cytosol] + ATP [cytosol] + L-Glutamine [periplasm] => L-Glutamine [cytosol] + H+ [cytosol] + ADP [cytosol] + Phosphate [cytosol]
   Genes: SSON_0791 and SSON_0790 and SSON_0789

123. L-glutamate transport via ABC system (periplasm), EC 3.6.3.21
   ATP [cytosol] + L-Glutamate [periplasm] + H2O [cytosol] => H+ [cytosol] + ADP [cytosol] + Phosphate [cytosol] + L-Glutamate [cytosol]
   Genes: SSON_0609 and SSON_0608 and SSON_0607 and SSON_0606

124. 4-aminobutyrate/glutamate antiport (periplasm)
   L-Glutamate [periplasm] + 4-Aminobutanoate [cytosol] <=> 4-Aminobutanoate [periplasm] + L-Glutamate [cytosol]
   Genes: SSON_1632

125. 4-aminobutyrate transport in via proton symport (periplasm)
   H+ [periplasm] + 4-Aminobutanoate [periplasm] => 4-Aminobutanoate [cytosol] + H+ [cytosol]
   Genes: SSON_2807

126. L-glutamate transport via proton symport, reversible (periplasm)
   L-Glutamate [periplasm] + H+ [periplasm] <=> L-Glutamate [cytosol] + H+ [cytosol]
   Genes: SSON_4258

127. Na+/glutamate symport (periplasm)
   Sodium [periplasm] + L-Glutamate [periplasm] => Sodium [cytosol] + L-Glutamate [cytosol]
   Genes: SSON_3752

128. Glyceraldehyde facilitated diffusion (periplasm)
   D-Glyceraldehyde [periplasm] <=> D-Glyceraldehyde [cytosol]
   Genes: SSON_4096

129. Glycine betaine transport via ABC system (periplasm)
   H2O [cytosol] + ATP [cytosol] + Glycine betaine [periplasm] => Glycine betaine [cytosol] + ADP [cytosol] + H+ [cytosol] + Phosphate [cytosol]
   Genes: SSON_2185 and SSON_2186 and SSON_2187 and SSON_2188

130. Glycine betaine transport via proton symport (periplasm)
   H+ [periplasm] + Glycine betaine [periplasm] => Glycine betaine [cytosol] + H+ [cytosol]
   Genes: SSON_1360 or SSON_4286

131. Glycerol-3-phosphate : phosphate antiporter (periplasm)
   Glycerol 3-phosphate [periplasm] + Phosphate [cytosol] => Phosphate [periplasm] + Glycerol 3-phosphate [cytosol]
   Genes: SSON_2301

132. D-glycerate transport via proton symport, reversible (periplasm)
   H+ [periplasm] + (R)-Glycerate [periplasm] <=> H+ [cytosol] + (R)-Glycerate [cytosol]
   Genes: SSON_2946 or SSON_3282

133. Glycolate transport via proton symport, reversible (periplasm)
   Glycolate [periplasm] + H+ [periplasm] <=> Glycolate [cytosol] + H+ [cytosol]
   Genes: SSON_3802

134. Glycolate transport via sodium symport (periplasm)
   Glycolate [periplasm] + Sodium [periplasm] => Sodium [cytosol] + Glycolate [cytosol]
   Genes: SSON_4249

135. Glycerol transport via channel (periplasm)
   Glycerol [cytosol] <=> Glycerol [periplasm]
   Genes: SSON_4096 (can also be spontaneous)

136. Glycine transport in via proton symport (periplasm)
   H+ [periplasm] + Glycine [periplasm] => H+ [cytosol] + Glycine [cytosol]
   Genes: SSON_4393 or SSON_1360

137. GLYt2rpp
   H+ [periplasm] + Glycine [periplasm] <=> Glycine [cytosol] + H+ [cytosol]

138. Guanosine transport in via proton symport (periplasm)
   H+ [periplasm] + Guanosine [periplasm] => H+ [cytosol] + Guanosine [cytosol]
   Genes: SSON_3232

139. Guanine transport in via proton symport (periplasm)
   H+ [periplasm] + Guanine [periplasm] => H+ [cytosol] + Guanine [cytosol]
   Genes: SSON_3751

140. Guanine transport via diffusion (periplasm)
   Guanine [periplasm] <=> Guanine [cytosol]

141. H2O transport via diffusion (periplasm)
   H2O [periplasm] <=> H2O [cytosol]
   Genes: none (spontaneous)

142. H2s transport (periplasm)
   Hydrogen sulfide [cytosol] => Hydrogen sulfide [periplasm]
   Genes: none (spontaneous)

143. Hydrogen transport diffusion (periplasm)
   H2 [periplasm] <=> H2 [cytosol]
   Genes: none (spontaneous)

144. 3-hydroxycinnamic acid transport via proton symport, reversible (periplasm)
   H+ [periplasm] + 3-hydroxycinnamic acid [periplasm] <=> 3-hydroxycinnamic acid [cytosol] + H+ [cytosol]
   Genes: SSON_0332

145. Hexanoate transport via proton symport, reversible (periplasm)
   H+ [periplasm] + Hexanoate (n-C6:0) [periplasm] <=> Hexanoate (n-C6:0) [cytosol] + H+ [cytosol]
   Genes: SSON_2282

146. L-histidine transport via ABC system (periplasm), EC 3.6.3.21
   ATP [cytosol] + L-Histidine [periplasm] + H2O [cytosol] => ADP [cytosol] + H+ [cytosol] + Phosphate [cytosol] + L-Histidine [cytosol]
   Genes: SSON_2367 and SSON_2365 and SSON_2364 and SSON_2366

147. L-histidine reversible transport via proton symport (periplasm)
   H+ [periplasm] + L-Histidine [periplasm] <=> H+ [cytosol] + L-Histidine [cytosol]
   Genes: SSON_0120

148. L-homoserineserine efflux via proton symport
   H+ [periplasm] + L-Homoserine [cytosol] => L-Homoserine [periplasm] + H+ [cytosol]
   Genes: SSON_0793 or SSON_3998

149. 3-(3-hydroxyphenyl)propionate transport via proton symport, reversible (periplasm)
   H+ [periplasm] + 3-(3-hydroxy-phenyl)propionate [periplasm] <=> 3-(3-hydroxy-phenyl)propionate [cytosol] + H+ [cytosol]
   Genes: SSON_0332

150. Hypoxanthine transport (periplasm)
   Hypoxanthine [periplasm] <=> Hypoxanthine [cytosol]

151. L-idonate transport via proton symport, reversible (periplasm), EC 3.6.3
   H+ [periplasm] + L-Idonate [periplasm] <=> H+ [cytosol] + L-Idonate [cytosol]
   Genes: SSON_4450

152. L-isoleucine transport via ABC system (periplasm)
   L-Isoleucine [periplasm] + H2O [cytosol] + ATP [cytosol] => H+ [cytosol] + L-Isoleucine [cytosol] + ADP [cytosol] + Phosphate [cytosol]
   Genes: SSON_3692 and SSON_3693 and SSON_3695 and SSON_3698 and SSON_3694

153. L-isoleucine reversible transport via proton symport (periplasm)
   H+ [periplasm] + L-Isoleucine [periplasm] <=> L-Isoleucine [cytosol] + H+ [cytosol]
   Genes: SSON_0378

154. Indole transport via proton symport, reversible (periplasm)
   Indole [periplasm] + H+ [periplasm] <=> H+ [cytosol] + Indole [cytosol]
   Genes: SSON_3307

155. Inosine transport in via proton symport (periplasm)
   H+ [periplasm] + Inosine [periplasm] => Inosine [cytosol] + H+ [cytosol]
   Genes: SSON_3232

156. Isethionate transport via ABC system (periplasm)
   H2O [cytosol] + Isethionic acid [periplasm] + ATP [cytosol] => Isethionic acid [cytosol] + H+ [cytosol] + ADP [cytosol] + Phosphate [cytosol]
   Genes: (SSON_0343 and SSON_0344 and SSON_0345) or (SSON_0939 and SSON_0936 and SSON_0937)

157. KDO(2)-lipid IV A transport via ABC system (periplasm)
   KDO(2)-lipid IV(A) [cytosol] + ATP [cytosol] + H2O [cytosol] => H+ [cytosol] + KDO(2)-lipid IV(A) [periplasm] + ADP [cytosol] + Phosphate [cytosol]
   Genes: SSON_0916

158. L-LACt2rpp
   L-Lactate [periplasm] + H+ [periplasm] <=> L-Lactate [cytosol] + H+ [cytosol]
   Genes: SSON_3802

159. L-alanyl-D-glutamate transport in via proton symport (periplasm)
   H+ [periplasm] + L-alanine-D-glutamate [periplasm] => L-alanine-D-glutamate [cytosol] + H+ [cytosol]
   Genes: SSON_1524 or SSON_3731 or SSON_4307 or SSON_0660

160. L-alanyl-L-glutamate transport in via proton symport (periplasm)
   H+ [periplasm] + L-alanine-L-glutamate [periplasm] => L-alanine-L-glutamate [cytosol] + H+ [cytosol]
   Genes: SSON_1524 or SSON_3731 or SSON_4307 or SSON_0660

161. Lactose transport via proton aniport (periplasm)
   H+ [periplasm] + Lactose [cytosol] => Lactose [periplasm] + H+ [cytosol]
   Genes: SSON_2226 or SSON_0076 or SSON_1600